Path2Models BMID000000142408: Glycerophospholipid metabolism
Organism: Staphylococcus aureus (strain JKD6159)
18 reactions and 17 genes.
The model assigns no subsystems; reactions are grouped by the KEGG pathway of their KEGG reaction, so a group may be only a fragment of its pathway. Arrows are two-way because the pipeline did not curate directions.

- H2O + sn-glycero-3-phosphoethanolamine zwitterion <-> H(+) + ethanolamine + sn-glycerol 3-phosphate(2-) in the intracellular. sn-Glycero-3-phosphoethanolamine glycerophosphohydrolase (EC 3.1.4.2, 3.1.4.46), encoded by SAA6159_00029 or SAA6159_00202 or SAA6159_00818 or SAA6159_00975 or SAA6159_01644.
- CoA + 1-acyl-sn-glycerol 3-phosphate <-> acyl-CoA + sn-glycerol 3-phosphate(2-) in the intracellular. acyl-CoA:sn-glycerol-3-phosphate 1-O-acyltransferase (EC 2.3.1.15), encoded by SAA6159_01082 or SAA6159_01219.
- a 1,2-diacylglycerol-3-phosphate + CoA <-> 1-acyl-sn-glycerol 3-phosphate + acyl-CoA in the intracellular. acyl-CoA:1-acyl-sn-glycerol-3-phosphate 2-O-acyltransferase (EC 2.3.1.51), encoded by SAA6159_01650.
- H2O + sn-glycerol 3-phosphate(2-) <-> H(+) + 1,2-diacyl-sn-glycerol + sn-glycerol 3-phosphate(2-) in the intracellular. Phosphatidylglycerol cholinephosphohydrolase (EC 3.1.4.3), encoded by SAA6159_01938.
- H(+) + a 1,2-diacylglycerol-3-phosphate + ADP <-> ATP + 1,2-diacyl-sn-glycerol in the intracellular. ATP:1,2-diacylglycerol 3-phosphotransferase (EC 2.7.1.107), encoded by SAA6159_01504.
- H(+) + choline phosphate + 1,2-diacyl-sn-glycerol <-> a 1,2-diacyl-sn-glycero-3-phosphocholine + H2O in the intracellular. Phosphatidylcholine cholinephosphohydrolase (EC 3.1.4.3), encoded by SAA6159_01938.
- H2O + sn-glycero-3-phosphoethanolamine zwitterion <-> phosphoethanolamine + 1,2-diacyl-sn-glycerol in the intracellular. Phosphatidylethanolamine ethanolaminephosphohydrolase (EC 3.1.4.3), encoded by SAA6159_01938.
- 1,2-diacyl-sn-glycerol + phosphate <-> a 1,2-diacylglycerol-3-phosphate + H2O in the intracellular. 1,2-diacyl-sn-glycerol 3-phosphate phosphohydrolase (EC 3.1.3.4, 3.1.3.81), encoded by SAA6159_01504.
- H(+) + diphosphate(3-) + a CDP-diacylglycerol <-> H(+) + a 1,2-diacylglycerol-3-phosphate + CTP(3-) in the intracellular. CTP:phosphatidate cytidyltransferase (EC 2.7.7.41), encoded by SAA6159_01116.
- H(+) + a 1,2-diacylglycerol-3-phosphate + CDP <-> 1,2-diacyl-sn-glycerol + CTP(3-) in the intracellular. CTP:1,2-diacyl-sn-glycerol 3-phosphotransferase (EC 2.7.1.174), encoded by SAA6159_01504.
- H(+) + diphosphate(3-) + CDP-glycerol(2-) <-> H(+) + CTP(3-) + sn-glycerol 3-phosphate(2-) in the intracellular. CTP:sn-glycerol-3-phosphate cytidylyltransferase (EC 2.7.7.39), encoded by SAA6159_00596.
- H(+) + NADH(2-) + glycerone phosphate <-> sn-glycerol 3-phosphate(2-) + NAD(+) in the intracellular. sn-Glycerol-3-phosphate:NAD+ 2-oxidoreductase (EC 1.1.1.261, 1.1.1.8, 1.1.1.94), encoded by SAA6159_01338.
- H(+) + NADPH + glycerone phosphate <-> NADP(+) + sn-glycerol 3-phosphate(2-) in the intracellular. sn-Glycerol-3-phosphate:NADP+ 2-oxidoreductase (EC 1.1.1.261, 1.1.1.94), encoded by SAA6159_01338.
- H(+) + sn-glycerol 3-phosphate(2-) + FAD <-> H(+) + FADH2 + glycerone phosphate in the intracellular. sn-Glycerol-3-phosphate:(acceptor) 2-oxidoreductase (EC 1.1.5.3, 1.1.99.5), encoded by SAA6159_01155.
- H2O + L-alpha-glycerophosphocholine <-> H(+) + sn-glycerol 3-phosphate(2-) + choline in the intracellular. sn-Glycero-3-phosphocholine glycerophosphohydrolase (EC 3.1.4.2, 3.1.4.46), encoded by SAA6159_00029 or SAA6159_00202 or SAA6159_00818 or SAA6159_00975 or SAA6159_01644.
- H(+) + CMP + 3-(3-sn-phosphatidyl)-sn-glycerol 1-phosphate <-> a CDP-diacylglycerol + sn-glycerol 3-phosphate(2-) in the intracellular. CDP-diacylglycerol:sn-glycerol-3-phosphate 3-phosphatidyltransferase (EC 2.7.8.5), encoded by SAA6159_01138.
- H(+) + CMP + a cardiolipin <-> a CDP-diacylglycerol + sn-glycerol 3-phosphate(2-) in the intracellular. CDP-diacylglycerol:phosphatidylglycerol 3-phosphatidyltransferase (EC 2.7.8.-, 2.7.8.5), encoded by SAA6159_01185 or SAA6159_02002.
- alditol + a cardiolipin <-> 2 sn-glycerol 3-phosphate(2-) in the intracellular. R07390 (EC 2.7.8.-), encoded by SAA6159_01185 or SAA6159_02002.

Genes: SAA6159_01650, SAA6159_01082, SAA6159_01219, SAA6159_01504, SAA6159_01938, SAA6159_00029, SAA6159_00202, SAA6159_00818, SAA6159_00975, SAA6159_01644, SAA6159_01338, SAA6159_01155, SAA6159_01116, SAA6159_00596, SAA6159_01138, SAA6159_01185, SAA6159_02002